One subsystem of DBVPG1788 (cdanielmachado/yeast_36_strains), a genome-scale metabolic model of Saccharomyces cerevisiae S288C: 6 reactions and 6 genes.
The model file names no subsystems; reactions are grouped by the subsystem or pathway that their identifiers have in BiGG, VMH, KEGG or MetaCyc, so a group may be only a fragment of its pathway.

1. Phospholipase B  phosphatidylinositol   yeast specific  extracellular
   H2O + 0.005 Phosphatidyl 1D myo inositol yeast specific → 0.02 Decanoate (n-C10:0) + 0.06 Dodecanoate (n-C12:0) + 0.5 Sn-Glycero-3-phospho-1-inositol + H+ + 0.27 Hexadecanoate (n-C16:0) + 0.17 Hexadecenoate (n-C16:1) + 0.05 Octadecanoate (n-C18:0) + 0.24 Octadecenoate (n-C18:1) + 0.09 Octadecadienoate n C182 + 0.1 Tetradecanoate (n-C14:0)  (extracellular space)
   Genes: PLB2 or PLB1 or PLB3

2. Phospholipase B  phosphatidylcholine   yeast specific
   H2O + 0.005 Phosphatidylcholine yeast specific → 0.02 Decanoate (n-C10:0) + 0.06 Dodecanoate (n-C12:0) + 0.5 Sn-Glycero-3-phosphocholine + H+ + 0.27 Hexadecanoate (n-C16:0) + 0.17 Hexadecenoate (n-C16:1) + 0.05 Octadecanoate (n-C18:0) + 0.24 Octadecenoate (n-C18:1) + 0.09 Octadecadienoate n C182 + 0.1 Tetradecanoate (n-C14:0)  (cytosol)
   Genes: NTE1

3. Phospholipase B  phosphatidylcholine   yeast specific  extracellular
   H2O + 0.005 Phosphatidylcholine yeast specific → 0.02 Decanoate (n-C10:0) + 0.06 Dodecanoate (n-C12:0) + 0.5 Sn-Glycero-3-phosphocholine + H+ + 0.27 Hexadecanoate (n-C16:0) + 0.17 Hexadecenoate (n-C16:1) + 0.05 Octadecanoate (n-C18:0) + 0.24 Octadecenoate (n-C18:1) + 0.09 Octadecadienoate n C182 + 0.1 Tetradecanoate (n-C14:0)  (extracellular space)
   Genes: PLB2 or PLB1

4. Phospholipase D  yeast specific
   H2O + 0.01 Phosphatidylcholine yeast specific → Choline + H+ + 0.01 Phosphatidate yeast specific  (cytosol)
   Genes: SPO14

5. 5 diphosphoinositol 1 2 3 4 6 pentakisphosphate synthase, EC 2.7.4.21
   ATP + Myo-Inositol hexakisphosphate → ADP + 5 Diphosphoinositol pentakisphosphate  (cytosol)
   Genes: KCS1

6. Diphosphoinositol 1 3 4 6 tetrakisphosphate synthase
   ATP + 1D myo Inositol 1 3 4 5 6 pentakisphosphate → ADP + Diphosphoinositol tetrakisphosphate  (cytosol)
   Genes: KCS1

Genes: PLB2, PLB1, PLB3, NTE1, SPO14, KCS1

Subsystem: Phospholipid Metabolism